Arginine and proline metabolism in Atopobiaceae bacterium UBA1025
Subsystem of 1951451.0 (lanl/friendlyNets), a genome-scale metabolic model of Atopobiaceae bacterium UBA1025. It holds 17 reactions and 18 genes.
The model file names no subsystems; reactions are grouped by the subsystem or pathway that their identifiers have in BiGG, VMH, KEGG or MetaCyc, so a group may be only a fragment of its pathway.

1. L-Arginine iminohydrolase, EC 3.5.3.6
   H2O + L-Arginine → Citrulline + NH3  (cytosol)
   Genes: MCR4870272.1 or MCR4871681.1

2. N-acetyl-L-citrulline amidohydrolase, EC 3.5.1.16
   N-Acetyl-L-citrulline + H2O ⇌ Acetate + Citrulline  (cytosol)
   Genes: MCR4869705.1 or MCR4869848.1

3. N2-Acetyl-L-ornithine amidohydrolase, EC 3.5.1.14, 3.5.1.16
   H2O + N-Acetylornithine ⇌ Acetate + Ornithine  (cytosol)
   Genes: MCR4869705.1 or MCR4869848.1

4. N2-Acetyl-L-ornithine:L-glutamate N-acetyltransferase, EC 2.3.1.35
   N-Acetylornithine + L-Glutamate ⇌ Ornithine + N-Acetyl-L-glutamate  (cytosol)
   Genes: MCR4871572.1

5. Carbamoyl-phosphate:L-ornithine carbamoyltransferase, EC 2.1.3.3
   Ornithine + Carbamoylphosphate → Phosphate + H+ + Citrulline  (cytosol)
   Genes: MCR4870101.1 or MCR4870273.1

6. ATP:N-acetyl-L-glutamate 5-phosphotransferase, EC 2.7.2.8
   ATP + N-Acetyl-L-glutamate ⇌ n-acetylglutamyl-phosphate + ADP  (cytosol)
   Genes: MCR4871571.1

7. N-acetyl-L-glutamate-5-semialdehyde:NADP+ 5-oxidoreductase (phosphrylating), EC 1.2.1.38
   NADPH + H+ + n-acetylglutamyl-phosphate → NADP + Phosphate + 2-Acetamido-5-oxopentanoate  (cytosol)
   Genes: MCR4871716.1

8. N2-Acetyl-L-ornithine:2-oxoglutarate aminotransferase, EC 2.6.1.11
   2-Oxoglutarate + N-Acetylornithine ⇌ 2-Acetamido-5-oxopentanoate + L-Glutamate  (cytosol)
   Genes: MCR4871570.1

9. ATP:L-glutamate 5-phosphotransferase, EC 2.7.2.11
   L-Glutamate + ATP → L-Glutamyl 5-phosphate + ADP  (cytosol)
   Genes: MCR4870302.1

10. L-glutamate-5-semialdehyde:NADP+ 5-oxidoreductase (phosphorylating), EC 1.2.1.41
   NADPH + H+ + L-Glutamyl 5-phosphate → L-Glutamate5-semialdehyde + NADP + Phosphate  (cytosol)
   Genes: MCR4871842.1

11. L-glutamate 5-semialdehyde dehydratase (spontaneous)
   L-Glutamate5-semialdehyde → H2O + H+ + 1-Pyrroline-5-carboxylate  (cytosol)

12. L-Proline:NADP+ 5-oxidoreductase, EC 1.5.1.2
   NADP + L-Proline ⇌ 1-Pyrroline-5-carboxylate + NADPH + 2 H+  (cytosol)
   Genes: MCR4871121.1

13. L-Proline:NAD+ 5-oxidoreductase, EC 1.5.1.2
   NAD + L-Proline ⇌ NADH + 2 H+ + 1-Pyrroline-5-carboxylate  (cytosol)
   Genes: MCR4871121.1

14. Acetyl-CoA:L-glutamate N-acetyltransferase, EC 2.3.1.1
   Acetyl-CoA + L-Glutamate → N-Acetyl-L-glutamate + CoA + H+  (cytosol)
   Genes: MCR4871572.1 or MCR4870060.1 or MCR4871610.1 or MCR4869888.1

15. Agmatine iminohydrolase, EC 3.5.3.12
   Agmatine + H2O → N-Carbamoylputrescine + NH3  (cytosol)
   Genes: MCR4869917.1 or MCR4870611.1

16. carboxyspermidine:NADP+ oxidoreductase, EC 1.5.1.-, 1.5.1.43
   NADPH + H+ + Putrescine + L-Aspartate4-semialdehyde → H2O + NADP + (2S)-2-amino-5-[(3-aminopropyl)amino]pentanoate  (cytosol)

17. carboxyspermidine carboxy-lyase (spermidine-forming), EC 4.1.1.-, 4.1.1.96
   (2S)-2-amino-5-[(3-aminopropyl)amino]pentanoate + H+ → CO2 + Spermidine  (cytosol)